filtered-Reactions.tbl (DriesClose/Validation-PaRMMoSaHN): NAD de novo biosynthesis IV (anaerobic)
Organism: an organism or community that the file does not name
3 reactions and 2 genes.

- ATP + Nicotinamide ribonucleotide <=> PPi + NAD in the cytosol. ATP:nicotinamide-nucleotide adenylyltransferase (EC 2.7.7.18), encoded by MAHDIM_06300.
- ATP + Nicotinate ribonucleotide <=> PPi + Deamido-NAD in the cytosol. ATP:nicotinamide-nucleotide adenylyltransferase (EC 2.7.7.18), encoded by MAHDIM_06300.
- ATP + NH3 + Deamido-NAD => PPi + 2 H+ + NAD + AMP in the cytosol. deamido-NAD+:ammonia ligase (AMP-forming) (EC 6.3.1.5), encoded by MAHDIM_06320.